miBC2022_Adlercreutzia_agrestimuris_DSM109821-draft (thh32/MiMiC2): methylgallate degradation
Organism: an organism or community that the file does not name
3 reactions and 1 gene.

- H+ + Oxaloacetate -> CO2 + Pyruvate in the cytosol. oxaloacetate carboxy-lyase (pyruvate-forming) (EC 4.1.1.112, 4.1.1.3, 7.2.4.2), encoded by NODE_2_length_567955_cov_523.335866_91433_93217.
- (2R)-2-hydroxy-4-oxopentanedioate <-> Pyruvate + Glyoxalate in the cytosol. D-4-Hydroxy-2-oxoglutarate glyoxylate-lyase (EC 4.1.1.112, 4.1.1.3, 7.2.4.2), encoded by NODE_2_length_567955_cov_523.335866_91433_93217.
- H+ + Methyloxaloacetate -> CO2 + 2-Oxobutyrate in the cytosol. methyloxaloacetate carboxy-lyase (2-oxobutanoate-forming) (EC 4.1.1.112, 4.1.1.3, 7.2.4.2), encoded by NODE_2_length_567955_cov_523.335866_91433_93217.